L_lactis_310 (DriesClose/Validation-PaRMMoSaHN): fatty acid beta-oxidation (peroxisome, yeast)
Organism: an organism or community that the file does not name
19 reactions and 2 genes.

1. Succinyl-CoA:acetyl-CoA C-acyltransferase (rxn00598_c0), EC 2.3.1.9, 2.3.1.16
   CoA + 3-Oxoadipyl-CoA → Acetyl-CoA + Succinyl-CoA  (cytosol)
   Genes: MAHDIM_08525 or MAHDIM_10125
   KEGG R00829; MetaNetX MNXR94967

2. acetyl-CoA:propanoyl-CoA 2-C-acetyltransferase (rxn00676_c0), EC 2.3.1.9, 2.3.1.16
   Acetyl-CoA + Propionyl-CoA ⇌ CoA + 2-Methylacetoacetyl-CoA  (cytosol)
   Genes: MAHDIM_08525 or MAHDIM_10125
   KEGG R00927; MetaNetX MNXR95195

3. butanoyl-CoA:acetyl-CoA C-butanoyltransferase (rxn00874_c0), EC 2.3.1.9, 2.3.1.16
   Acetyl-CoA + Butyryl-CoA ⇌ CoA + 3-Oxohexanoyl-CoA  (cytosol)
   Genes: MAHDIM_08525 or MAHDIM_10125
   KEGG R01177; MetaNetX MNXR95196

4. Octanoyl-CoA:acetyl-CoA C-acyltransferase (rxn02680_c0), EC 2.3.1.9, 2.3.1.16
   Acetyl-CoA + Octanoyl-CoA ⇌ CoA + 3-Oxodecanoyl-CoA  (cytosol)
   Genes: MAHDIM_08525 or MAHDIM_10125
   KEGG R03778; MetaNetX MNXR95198

5. myristoyl-CoA:acetylCoA C-myristoyltransferase (rxn02804_c0), EC 2.3.1.9, 2.3.1.16
   Acetyl-CoA + Myristoyl-CoA ⇌ CoA + 3-Oxopalmitoyl-CoA  (cytosol)
   Genes: MAHDIM_08525 or MAHDIM_10125
   KEGG R03991; MetaNetX MNXR95203

6. Decanoyl-CoA:acetyl-CoA C-acyltransferase (rxn03243_c0), EC 2.3.1.9, 2.3.1.16
   Acetyl-CoA + Decanoyl-CoA ⇌ CoA + 3-Oxododecanoyl-CoA  (cytosol)
   Genes: MAHDIM_08525 or MAHDIM_10125
   KEGG R04742; MetaNetX MNXR95200

7. Hexanoyl-CoA:acetyl-CoA C-acyltransferase (rxn03248_c0), EC 2.3.1.9, 2.3.1.16
   Acetyl-CoA + Hexanoyl-CoA ⇌ CoA + 3-Oxooctanoyl-CoA  (cytosol)
   Genes: MAHDIM_08525 or MAHDIM_10125
   KEGG R04747; MetaNetX MNXR109092

8. rxn03796 (rxn03796_c0), EC 2.3.1.9, 2.3.1.16
   CoA + Benzoyl acetyl-CoA ⇌ H+ + Acetyl-CoA + Benzoyl-CoA  (cytosol)
   Genes: MAHDIM_08525 or MAHDIM_10125
   KEGG R05506; MetaNetX MNXR109642

9. Acyl-CoA:acetyl-CoA C-acyltransferase (rxn05831_c0), EC 2.3.1.9, 2.3.1.16
   Acetyl-CoA + Acyl-CoA ⇌ CoA + 3-Oxoacyl-CoA  (cytosol)
   Genes: MAHDIM_08525 or MAHDIM_10125
   KEGG R00391; MetaNetX MNXR100928

10. Lauroyl-CoA:acetyl-CoA C-acyltransferase (rxn06510_c0), EC 2.3.1.9, 2.3.1.16
   Acetyl-CoA + Lauroyl-CoA ⇌ CoA + 3-Oxotetradecanoyl-CoA  (cytosol)
   Genes: MAHDIM_08525 or MAHDIM_10125
   KEGG R03858; MetaNetX MNXR95201

11. rxn07681 (rxn07681_c0), EC 2.3.1.9, 2.3.1.16
   Acetyl-CoA + OPC6-CoA ⇌ CoA + 3-Oxo-OPC8-CoA  (cytosol)
   Genes: MAHDIM_08525 or MAHDIM_10125
   KEGG R07891; MetaNetX MNXR111474

12. rxn07685 (rxn07685_c0), EC 2.3.1.9, 2.3.1.16
   Acetyl-CoA + OPC4-CoA ⇌ CoA + 3-Oxo-OPC6-CoA  (cytosol)
   Genes: MAHDIM_08525 or MAHDIM_10125
   KEGG R07895; MetaNetX MNXR111478

13. rxn07689 (rxn07689_c0), EC 2.3.1.9, 2.3.1.16
   Acetyl-CoA + (+)-7-Isojasmonic acid CoA ⇌ CoA + 3-Oxo-OPC4-CoA  (cytosol)
   Genes: MAHDIM_08525 or MAHDIM_10125
   KEGG R07899; MetaNetX MNXR111482

14. rxn07727 (rxn07727_c0), EC 2.3.1.9, 2.3.1.16
   Acetyl-CoA + (4Z,7Z,10Z,13Z,16Z,19Z)-Docosahexaenoyl-CoA ⇌ CoA + (6Z,9Z,12Z,15Z,18Z,21Z)-3-Oxotetracosahexa-6,9,12,15,18,21-enoyl-CoA  (cytosol)
   Genes: MAHDIM_08525 or MAHDIM_10125
   KEGG R07937; MetaNetX MNXR111520

15. rxn07743 (rxn07743_c0), EC 2.3.1.9, 2.3.1.16
   Acetyl-CoA + (4Z,7Z,10Z,13Z,16Z)-Docosapentaenoyl-CoA ⇌ CoA + (6Z,9Z,12Z,15Z,18Z)-3-Oxotetracosapenta-6,9,12,15,18-enoyl-CoA  (cytosol)
   Genes: MAHDIM_08525 or MAHDIM_10125
   KEGG R07953; MetaNetX MNXR111536

16. 7-methyl-3-oxo-6-octenoyl-CoA:acetyl-CoA C-acyltransferase (rxn07880_c0), EC 2.3.1.9, 2.3.1.16
   CoA + 7-Methyl-3-oxo-6-octenoyl-CoA ⇌ Acetyl-CoA + 5-Methylhex-4-enoyl-CoA  (cytosol)
   Genes: MAHDIM_08525 or MAHDIM_10125
   KEGG R08091; MetaNetX MNXR111670

17. 3-methylcrotonyl-CoA:acetyl-CoA C-acyltransferase (rxn07884_c0), EC 2.3.1.9, 2.3.1.16
   CoA + 5-Methyl-3-oxo-4-hexenoyl-CoA ⇌ H+ + Acetyl-CoA + Dimethylacryloyl-CoA  (cytosol)
   Genes: MAHDIM_08525 or MAHDIM_10125
   KEGG R08095; MetaNetX MNXR111674

18. acetyl-CoA C-acyltransferase, putative / 3-ketoacyl-CoA thiolase, putative (rxn03288_c0), EC 2.3.1.9, 2.3.1.16
   CoA + 3alpha,7alpha-Dihydroxy-5beta-24-oxocholestanoyl-CoA → Propionyl-CoA + Chenodeoxyglycocholoyl-CoA  (cytosol)
   Genes: MAHDIM_08525 or MAHDIM_10125

19. 3-ketoacyl-CoA thiolase (rxn08767_c0), EC 2.3.1.9, 2.3.1.16
   CoA + 3-Oxostearoyl-CoA → H+ + Acetyl-CoA + Palmitoyl-CoA  (cytosol)
   Genes: MAHDIM_08525 or MAHDIM_10125